1912894.3 (emmamglass/ProbioticsAndWomensHealth): Reactions with no subsystem
Organism: Bacteroides ovatus
100 reactions and 260 genes.
Gene identifiers with a prefix, such as boa:Bovatus_00259, appear to be sequence matches in KEGG and can belong to other species.

- Adenosine 3-5-bisphosphate + H2O -> Phosphate + AMP in the cytosol. 3'(2'),5'-BISPHOSPHATE-NUCLEOTIDASE-RXN (EC 3.1.3.7), encoded by boa:Bovatus_00259 or boa:Bovatus_04092 or kst:KSMBR1_2007.
- O2 + 4 Cytochrome c2+ + 4 H+ <-> 4 Cytochrome c3+ + 2 H2O in the cytosol. Cytochrome C Oxidase (EC 1.7.2.1, 1.9.3.1), encoded by pcaf:DSC91_005712 or hhy:Halhy_4875 or buz:AYM40_01460.
- Cyanoglycoside + H2O <-> Cyanohydrin + D-Glucose in the cytosol. Cyanoglycoside glucohydrolase (EC 3.2.1.21), encoded by boa:Bovatus_02536 or boa:Bovatus_04948 or bxy:BXY_19000 or boa:Bovatus_03153 or salh:HMF8227_00894 or lpk:LACPI_0678 or boa:Bovatus_03064 or bfs:BF9343_2818 or boa:Bovatus_01536 or bth:BT_4714 or noa:BKM31_32915 or boa:Bovatus_03424 or bcac:CGC64_17370 or bxy:BXY_29180 or boa:Bovatus_02432 or pary:A4V02_09075 or bis:DXK01_002960 or boa:Bovatus_03159 or btho:Btheta7330_01234 or bvs:BARVI_10635 or boa:Bovatus_03683 or csto:CGC58_05760 or bcac:CGC64_17390 or boa:Bovatus_02942 or bxy:BXY_19720 or btho:Btheta7330_01236 or boa:Bovatus_01321 or boa:Bovatus_03146 or boa:Bovatus_03167 or boa:Bovatus_03075 or boa:Bovatus_04381 or boa:Bovatus_02941.
- Galactose + D-Glucose -> LACT + H2O in the cytosol. B-Galactosidase (EC 3.2.1.108, 3.2.1.23), encoded by pbas:SMSP2_00788 or boa:Bovatus_02544 or boa:Bovatus_00679 or sphe:GFH32_12385 or mro:MROS_0565 or afd:Alfi_1849 or bxy:BXY_19760 or coc:Coch_1011 or bxy:BXY_48310 or ttf:THTE_2820 or est:DN752_14270 or paeh:H70357_13430 or boa:Bovatus_02309 or bxy:BXY_03840 or bun:Bun01g_38330 or boa:Bovatus_04513 or dys:G7050_11075 or fmg:HYN48_03960 or boa:Bovatus_03800 or mbas:ALGA_0699 or vbh:CMV30_05015 or boa:Bovatus_00172 or ttj:TTHB032 or pbk:Back11_57910 or pmw:B2K_29645 or psn:Pedsa_3402 or tsc:TSC_c19250 or boa:Bovatus_00864 or alus:STSP2_02529 or gma:AciX8_2235 or alus:STSP2_02709 or boa:Bovatus_04876 or boa:Bovatus_03459 or vbh:CMV30_06060 or fek:C1H87_18055 or boa:Bovatus_01699 or lrs:PX52LOC_03356 or boa:Bovatus_03065 or bth:BT_3293.
- D-Glucose + Glycerol-3-phosphate <-> D-glucose-6-phosphate + Glycerol in the cytosol. sn-Glycerol-3-phosphate:D-glucose 6-phosphotransferase (EC 2.7.1.142), no gene assigned.
- 2 Phosphatidylglycerol dioctadecanoyl <-> Glycerol + cardiolipin tetraoctadecanoyl in the cytosol. cardiolipin synthase (periplasmic, n-C18:0), no gene assigned.
- cardiolipin tetraoctadecanoyl + H2O <-> Phosphatidylglycerol dioctadecanoyl + 1,2-dioctadecanoyl-sn-glycerol 3-phosphate in the cytosol. cardiolipin hydrolase (periplasm, n-C18:0), no gene assigned.
- 1,2-dioctadecanoyl-sn-glycerol 3-phosphate + H2O <-> 2 H+ + ocdca + 1-octadecanoyl-sn-glycerol 3-phosphate in the cytosol. Phospholipase A2 (phosphatidate, n-C18:0) (periplasm) (EC 3.1.1.4), no gene assigned.
- 1-octadecanoyl-sn-glycerol 3-phosphate + H2O <-> ocdca + H+ + Glycerol-3-phosphate in the cytosol. Lysophospholipase L1 (2-acylglycerophosphotidate, n-C18:0) (periplasm) (EC 3.1.1.5), no gene assigned.
- 1-tetradecanoyl-sn-glycerol 3-phosphate + H2O <-> Myristic acid + H+ + Glycerol-3-phosphate in the cytosol. Lysophospholipase L1 (2-acylglycerophosphotidate, n-C14:0) (periplasm) (EC 3.1.1.5), no gene assigned.
- 2-hexadecanoyl-sn-glycerol 3-phosphate + H2O <-> 2 H+ + Glycerol-3-phosphate + Palmitate in the cytosol. Lysophospholipase L2 (2-acylglycerophosphotidate, n-C16:0) (EC 3.1.1.5), no gene assigned.
- CDP-1,2-ditetradecanoylglycerol + Glycerol-3-phosphate <-> Phosphatidylglycerophosphate ditetradecanoyl + CMP in the cytosol. Phosphatidylglycerol synthase (n-C14:0) (EC 2.7.8.5), no gene assigned.
- 0.005 Phosphatidylglycerophosphate dihexadecanoyl + 0.005 Diglucosyl-1,2 dimyristoylglycerol + 0.005 Phosphatidylglycerophosphate ditetradecanoyl + 0.005 Phosphatidylglycerol dioctadecanoyl + 0.005 Diglucosyl-1,2 dipalmitoylglycerol + 0.005 Monoglucosyl-1,2 dipalmitoylglycerol + 0.005 Monoglucosyl-1,2 dimyristoylglycerol -> Lipid in the cytosol. Lipid composition, no gene assigned.
- 0.4 Protein biosynthesis + 0.15 RNA transcription + 0.05 DNA replication + 0.05 Lipid + 0.2 Cofactor Pool + 20 H2O + 20 ATP -> Biomass + 20 ADP + 20 Phosphate in the cytosol. Biomass Reaction, no gene assigned.
- Glycerol-3-phosphate + CDP-1,2-dihexadecanoylglycerol <-> CMP + Phosphatidylglycerophosphate dihexadecanoyl in the cytosol. Phosphatidylglycerol synthase (n-C16:0) (EC 2.7.8.5), no gene assigned.
- H2O + 1,2-dihexadecanoyl-sn-glycerol 3-phosphate <-> H+ + Palmitate + 2-hexadecanoyl-sn-glycerol 3-phosphate in the cytosol. Phospholipase A1 (phosphatidate, n-C16:0) (periplasm) (EC 3.1.1.32), no gene assigned.
- 2 GTP <-> cdiGMP + 2 PPi + 2 H+ in the cytosol. Pled (EC 2.7.7.65), encoded by mev:Metev_1159 or sua:Saut_1873 or twi:Thewi_2388 or arac:E0W69_007880 or ark:D6B99_09295 or pcm:AY601_2202 or pep:AQ505_20000 or pek:FFJ24_001360 or acaa:ACAN_0617 or nko:Niako_1300 or tjr:TherJR_1765 or gpi:GPICK_07395 or stha:NCTC11429_05170 or chit:FW415_19480 or sbx:CA265_01480 or pseg:D3H65_14115 or kst:KSMBR1_1896 or pgo:FSB84_16470 or gba:J421_2715 or hahe:ENC22_03535 or mfz:AOB57_012800 or agi:FSB73_00360 or arb:A9P82_06070 or dov:DSCO28_27300 or mpur:MARPU_09760 or agi:FSB73_00420.
- H2O + cdiGMP <-> 5'-Phosphoguanylyl(3'->5')guanosine + H+ in the cytosol. Phosphodiesterase (Misleading) (EC 3.1.4.52), encoded by vqi:CCZ37_04540.
- 2 Reducedferredoxin + 2 H+ <-> 2 Oxidizedferredoxin + H2 in the cytosol. (FeFe)-hydrogenase (EC 1.12.7.2, 1.12.99.-), encoded by ctc:CTC_02417 or atm:ANT_22050 or dwd:DSCW_39420 or mfo:Metfor_0144.
- Succinyl-CoA + CO2 + H+ + Reducedferredoxin <-> CoA + 2-Oxoglutarate + Oxidizedferredoxin in the cytosol. 2-oxoglutarate synthase (EC 1.2.7.3), encoded by bxy:BXY_15370 or cex:CSE_02150 or boa:Bovatus_02921 or bxy:BXY_15350 or bth:BT_0333 or boa:Bovatus_02922 or phy:AJ81_02945 or bxy:BXY_15340.
- 7 H+ + Selenite + 6 Reducedferredoxin <-> 3 H2O + Selenide + 6 Oxidizedferredoxin in the cytosol. Hydrogen-sulfide:ferredoxin oxidoreductase (EC 1.8.7.1), encoded by shg:Sph21_3190.
- 40 H2O + 40 ATP + N2 + 12 Reduced-ferredoxins <-> 40 ADP + 40 Phosphate + 2 NH3 + 26 H+ + 3 H2 + 12 Oxidized-ferredoxins in the cytosol. rxn41598_c (EC 1.18.6.2), no gene assigned.
- H2S + 3 H2O + NADP <-> Sulfite + NADPH + 5 H+ in the cytosol. Hydrogen Sulfide Nadp Oxidoreductase, encoded by rpc:RPC_0660 or obt:OPIT5_22770 or aug:URS_1655.
- H2S2O3 + O-Acetyl-L-serine + trdrd <-> Acetate + H+ + Sulfite + L-Cysteine + trdox in the cytosol. O3-Acetyl-L-serine acetate-lyase (adding hydrogen sulfide) (EC 2.5.1.47, 2.5.1.49), encoded by bxy:BXY_09990 or boa:Bovatus_01910 or boa:Bovatus_03169 or boa:Bovatus_01942 or pfla:Pflav_073950 or boa:Bovatus_04924.
- Citrate (pro-3S)-lyase (thiol form) + ATP + Acetate <-> Citrate (pro-3S)-lyase (acetyl form) + PPi + AMP + H+ in the cytosol. Acetate:citrate-(pro-3S)-lyase(thiol-form) ligase (AMP-forming) (EC 6.2.1.22), encoded by boa:Bovatus_04895.
- 0.5 L-Alanine + 0.25 L-Arginine + 0.5 L-Asparagine + 0.5 L-Aspartate + 0.05 L-Cysteine + 0.25 L-Glutamine + 0.5 L-Glutamate + 0.5 Glycine + 0.05 L-Histidine + 0.5 L-Isoleucine + 0.5 L-Leucine + 0.5 L-Lysine + 0.25 L-Methionine + 0.5 L-Phenylalanine + 0.25 L-Proline + 0.5 L-Serine + 0.5 L-Threonine + 0.05 L-Tryptophan + 0.25 L-Tyrosine + 0.5 L-Valine + H2O + 20 ATP -> Protein biosynthesis + 20 ADP + 20 Phosphate in the cytosol. Protein biosynthesis, no gene assigned.
- beta-Cellobiose <-> D-Glucosyl-D-mannose in the cytosol. Cellobiose 2-epimerase (EC 5.1.3.11), encoded by fse:DI487_13645 or hrr:HZS55_21510 or boa:Bovatus_02923.
- dTDPglucose <-> dTDP-galactose in the cytosol. dTDPglucose 4-epimerase (EC 5.1.3.2), encoded by bvs:BARVI_07710 or cdj:BFC22_03380 or spik:EXU85_32630 or boa:Bovatus_01090 or dsx:GD604_01460 or snx:SPNOXC14110 or abq:ABAZ39_23835 or fcr:HYN56_01755.
- Adenylylselenate + ATP <-> 3'-Phosphoadenylylselenate + ADP + H+ in the cytosol. ATP:adenylylsulfate 3'-phosphotransferase (EC 2.7.1.25), encoded by alus:STSP2_00020 or boa:Bovatus_00261 or fer:FNB15_04195 or gxl:H845_1736 or rpb:RPB_1042 or aol:S58_11700.
- NADH + H+ + Oxidized glutathione <-> NAD + 2 GSH in the cytosol. glutathione-disulfide reductase (EC 1.8.1.7), encoded by llm:llmg_2331.
- ATP + D-Fructose <-> D-fructose-6-phosphate + ADP + H+ in the cytosol. Fructokinase (EC 2.7.1.1, 2.7.1.4), encoded by bxy:BXY_35600 or boa:Bovatus_03390 or boa:Bovatus_01823 or boa:Bovatus_02430 or bme:BMEI1779.
- tRNA uridine + C15812 + ATP <-> tRNA containing s2U + C15811 + PPi + AMP in the cytosol. [enzyme]-S-sulfanylcysteine:tRNA-uridine sulfurtransferase(ATP-hydrolysing) (EC 2.8.1.4), encoded by boa:Bovatus_00053 or boa:Bovatus_04007 or boa:Bovatus_03486.
- H2O + 2 NAD + L-Histidinol <-> 2 NADH + 3 H+ + L-Histidine in the cytosol. Histidinol dehydrogenase (EC 1.1.1.23), encoded by boa:Bovatus_00096 or tpi:TREPR_3204.
- Vitamin K + NADH + H+ <-> Reduced Vitamin K + NAD in the cytosol. NADH:(quinone-acceptor) oxidoreductase (EC 1.6.5.2), encoded by bcz:BCE33L3128 or slim:SCL_2206 or dat:HRM2_16600 or bbp:BBPR_1114.
- [Protein]-L-serine + UDP-N-acetylglucosamine <-> [Protein]-3-O-(N-acetyl-D-glucosaminyl)-L-serine + UDP in the cytosol. UDP-N-acetyl-D-glucosamine:protein-O-beta-N-acetyl-D-glucosaminyl transferase (EC 2.4.1.255), encoded by fmr:Fuma_03294 or bfz:BAU07_15440 or puf:UFO1_2904 or mana:MAMMFC1_02625.
- N-Acetylmuramoyl-Ala + H2O <-> N-Acetyl-D-muramoate + L-Alanine in the cytosol. N-Acetylmuramoyl-Ala amidohydrolase (EC 3.5.1.28), encoded by bxy:BXY_13220 or aaz:ADJ80_07310 or boa:Bovatus_00328 or lagl:BEN83_03485 or aso:SFBmNL_00249 or afla:FHG64_01435 or boa:Bovatus_01592 or cno:NT01CX_2157 or boa:Bovatus_03282 or acl:ACL_0268 or agd:FRZ59_04470 or boa:Bovatus_02212 or pmw:B2K_16365 or asb:RATSFB_0177 or bpu:BPUM_1158 or boa:Bovatus_01368 or boa:Bovatus_01994 or roc:HF520_02550 or cth:Cthe_0605 or boa:Bovatus_01941 or boa:Bovatus_00492 or sacc:EYD13_21970 or pmq:PM3016_5419 or bxy:BXY_15840 or bxy:BXY_40610 or boa:Bovatus_01104.
- tRNA containing cnm5s2U + H2O + O2 <-> tRNA containing 5-aminomethyl-2-thiouridine + H2O2 + Glyoxalate in the cytosol. tRNA containing 5-carboxymethylaminomethyl-2-thiouridine:oxygenoxidoreductase (EC 1.5.3.-), encoded by rhh:E0Z06_11280.
- tRNA containing 5-aminomethyl-2-thiouridine + S-Adenosyl-L-methionine <-> tRNA containing 5-methylaminomethyl-2-thiouridylate + S-Adenosyl-homocysteine + H+ in the cytosol. S-adenosyl-L-methionine:tRNA 5-methylaminomethyl-2-thiouridinemethyltransferase (EC 2.1.1.61), encoded by rhh:E0Z06_11280.
- Glycodeoxycholate + H2O <-> Deoxycholate + Glycine in the cytosol. Glycodeoxycholate amidohydrolase (EC 3.5.1.24), encoded by boa:Bovatus_02350 or adp:NCTC12871_00060 or maad:AZF01_05250.
- Taurodeoxycholate + H2O <-> Taurine + Deoxycholate in the cytosol. Taurodeoxycholate amidohydrolase (EC 3.5.1.24), encoded by boa:Bovatus_02350 or adp:NCTC12871_00060 or maad:AZF01_05250.
- H2O + Melibiose <-> Galactose + ALPHA-D-GLUCOSE in the cytosol. Melibiose Galactohydrolase (Glc-A), encoded by boa:Bovatus_03161 or bxy:BXY_19750 or boa:Bovatus_03546 or boa:Bovatus_02926 or emg:BBD33_14140 or bvs:BARVI_10620 or boa:Bovatus_02938.
- D-Mannose1-phosphate + ALPHA-D-GLUCOSE -> (Glc)1 (Man)1 + Phosphate in the cytosol. 4-O-beta-D-mannopyranosyl-D-glucopyranose:phosphate alpha-D-mannosyltransferase (EC 2.4.1.281), encoded by rix:RO1_18090 or bxy:BXY_21170 or cew:EKH84_20035 or boa:Bovatus_02925.
- Dihydrolipoamide + NAD <-> Lipoamide + NADH + H+ in the cytosol. Dihydrolipoamide Dehydrogenase (EC 1.8.1.4), encoded by boa:Bovatus_00154 or psez:HME7025_01833 or bxy:BXY_23280.
- H+ + 3-Methyl-2-oxobutanoate + Lipoamide -> S-(2-Methylpropionyl)-dihydrolipoamide + CO2 in the cytosol. 3-Methyl-2-Oxobutanoate:Lipoamide Oxidoreductase(Decarboxylating And Acceptor-2-Methylpropanoylating) (EC 1.2.4.4), encoded by sta:STHERM_c19760 or boa:Bovatus_00157.
- 2-Oxo-3-methylvalerate + H+ + Lipoamide <-> S-(2-Methylbutanoyl)-dihydrolipoamide + CO2 in the cytosol. 2-oxoisovalerate dehydrogenase, putative / 3-methyl-2-oxobutanoate dehydrogenase, putative / branched-chain alpha-keto acid dehydrogenase E1 alpha subunit, putative (EC 1.2.4.4), encoded by sta:STHERM_c19760 or boa:Bovatus_00157.
- Acyl-[acyl-carrier protein] + NADP <-> trans-2,3-Dehydroacyl-[acyl-carrier protein] + NADPH + H+ in the cytosol. 1.3.1.10-RXN (EC 1.3.1.104, 1.3.1.39), encoded by bxy:BXY_32950.
- D-Glc-beta-(1->4)-Glc-alpha-1-diphospho-ditrans,octacis-undecaprenol + GDP-mannose <-> D-Man-alpha-(1->3)-D-Glc-beta-(1->4)-D-Glc-alpha-1-diphospho-ditrans,octacis-undecaprenol + GDP in the cytosol. GDP-mannose:D-Glc-beta-(1->4)-Glc-alpha-1-diphospho-ditrans,octacis-undecaprenol 3-alpha-mannosyltransferase (EC 2.4.1.252), encoded by mmb:Mmol_1788 or sya:A6768_08575.
- 6-O-phosphonato-alpha-D-glucopyranose + NADP <-> NADPH + H+ + 6-phospho-D-glucono-1-5-lactone in the cytosol. Glucose 6-Phosphate Dehydrogenase (G6P-A) (EC 1.1.1.49), encoded by boa:Bovatus_00357.
- NADH + FAD + H+ <-> NAD + FADH2 in the cytosol. Fadh2:Nad+ Oxidoreductase (EC 1.5.1.37), encoded by psil:PMA3_18105.
- Riboflavin + NADH + 2 H+ <-> Reduced riboflavin + NAD in the cytosol. Reduced-Riboflavin:Nad+ Oxidoreductase (EC 1.5.1.30, 1.5.1.41), encoded by psil:PMA3_18105.
- 2-Hydroxyethyl-ThPP + Pyruvate <-> (2S)-2-hydroxy-2-methyl-3-oxobutanoate + TPP in the cytosol. (S)-2-Acetolactate pyruvate-lyase (carboxylating) (EC 2.2.1.6), encoded by bxy:BXY_12260 or boa:Bovatus_02122.
- 2-Oxobutyrate + 2-Hydroxyethyl-ThPP <-> 2-Aceto-2-hydroxybutanoate + TPP in the cytosol. (S)-2-Aceto-2-hydroxybutanoate pyruvate-lyase (carboxylating) (EC 2.2.1.6), encoded by bxy:BXY_12260 or boa:Bovatus_02122.
- Pyruvate + 2-Hydroxyethyl-ThPP <-> TPP + ALCTT in the cytosol. 2-Acetolactate pyruvate-lyase (carboxylating) (EC 2.2.1.6), encoded by bxy:BXY_12260 or boa:Bovatus_02122.
- Holo-[carboxylase] + ATP + H2CO3 <-> Carboxybiotin-carboxyl-carrier protein + ADP + Phosphate + H+ in the cytosol. biotin carboxylase (EC 6.3.4.14), encoded by boa:Bovatus_01938 or boa:Bovatus_01493.
- D-GlcA-beta-(1->2)-D-Man-alpha-(1->3)-D-Glc-beta-(1->4)-D-Glc-alpha-1-diphospho-ditrans,octacis-undecaprenol + GDP-mannose <-> D-Man-beta-(1,4)- GlcA-beta-(1,2)-D-Man-alpha-(1,3)-D-Glc-beta-(1,4)-Glc-alpha-1-diphosphoundecaprenol + GDP in the cytosol. GDP-mannose:GlcA-beta-(1->2)-D-Man-alpha-(1->3)-D-Glc-beta-(1->4)-D-Glc-alpha-1-diphospho-ditrans,octacis-undecaprenol 4-beta-mannosyltransferase (EC 2.4.1.251), encoded by mik:FOE78_04005 or ecog:FIV45_07895.
- Starch <-> Dextrin in the cytosol. Alpha-Amylase, Amy3, Putative / 1,4-Alpha-D-Glucan Glucanohydrolase, Putative (EC 3.2.1.1), encoded by boa:Bovatus_04538 or mtt:Ftrac_1978.
- Base Q + tRNA guanine <-> tRNA queuine + Guanine in the cytosol. tRNA-guanine:queuine tRNA-ribosyltransferase (EC 2.4.2.29), encoded by boa:Bovatus_00793 or psf:PSE_3210.
- 2-Inosose -> D-2,3-Diketo 4-deoxy-epi-inositol + H2O in the cytosol. R05659, encoded by tez:BKM78_09430 or add:HUW48_22575.
- UDP-L-arabinofuranose <-> UDP-L-arabinose in the cytosol. Os03g0599800 protein (EC 5.4.99.30), encoded by panp:PSNIH2_13110 or lei:C2U54_16390.
- Monocarboxylic acid amide + H2O <-> NH3 + Carboxylic acid in the cytosol. Monocarboxylic acid amide amidohydrolase (EC 3.5.1.4), encoded by lagg:B0E33_10030 or vei:Veis_0353.
- ATP + N-Acetyl-beta-D-glucosamine <-> 2-acetamido-2-deoxy-1-O-phosphonato-alpha-D-glucopyranose + ADP + H+ in the cytosol. ATP:N-acetyl-D-glucosamine 1-phosphotransferase (EC 2.7.1.162), encoded by pfus:ADJ77_02985 or rva:Rvan_3095.
- N-Acetyl-D-hexosamine + ATP <-> 2-acetamido-2-deoxy-1-O-phosphonato-alpha-D-glucopyranose + ADP + H+ in the cytosol. ATP:N-acetyl-D-hexosamine 1-phosphotransferase (EC 2.7.1.162), encoded by arca:HC352_08700.
- H2O + ATP + Selenomethionine <-> Se-Adenosylselenomethionine + Phosphate + PPi + H+ in the cytosol. Atp:L-Selenomethione S-Adenosyltransferase (EC 2.5.1.6), encoded by bxy:BXY_23560.
- tRNA with a 3' cytidine + CTP <-> tRNA with a 3' CC + PPi + H+ in the cytosol. CTP:tRNA cytidylyltransferase (EC 2.7.7.72), encoded by gfo:GFO_2283 or cub:BJK06_17850 or jda:BW727_100661.
- tRNA with a 3' CC + ATP <-> tRNA with a 3' CCA end + PPi + H+ in the cytosol. ATP:tRNA adenylyltransferase (EC 2.7.7.72), encoded by gfo:GFO_2283 or cub:BJK06_17850 or jda:BW727_100661.
- NAD + 4-(Phosphonooxy)-threonine -> NADH + CO2 + 3-Amino-2-oxopropyl phosphate in the cytosol. 4-(phosphonooxy)threonine:NAD oxidoreductase (EC 1.1.1.262), encoded by bth:BT_4374.
- 5beta-Cholestane-3alpha,7alpha,26-triol + NAD <-> 3alpha,7alpha-Dihydroxy-5beta-cholestan-26-al + NADH + H+ in the cytosol. rxn03282 (EC 1.1.1.1), encoded by bvu:BVU_0760 or bfr:BF1290.
- Undecaprenyl phosphate alpha-L-Ara4N + kdo2-lipid a <-> alpha-Kdo-(2->4)-alpha-Kdo-(2->6)-[4-P-L-Ara4N]-lipid A + (2Z,6Z,10Z,14Z,18Z,22Z,26Z,30Z,34E,38E)-3,7,11,15,19,23,27,31,35,39,43-undecamethyltetratetraconta-2,6,10,14,18,22,26,30,34,38,42-undecaen-1-yl phosphate in the cytosol. 4-amino-4-deoxy-alpha-L-arabinopyranosyl ditrans,octacis-undecaprenyl phosphate:KDO2-lipid A 4-amino-4-deoxy-alpha-L-arabinopyranosyltransferase (EC 2.4.2.43), encoded by dat:HRM2_18310.
- (2Z,6Z,10Z,14Z,18Z,22Z,26Z,30Z,34E,38E)-3,7,11,15,19,23,27,31,35,39,43-undecamethyltetratetraconta-2,6,10,14,18,22,26,30,34,38,42-undecaen-1-yl phosphate + UDP-glucose <-> alpha-D-Glucopyranosyl-diphospho-ditrans,octacis-undecaprenol + UMP in the cytosol. UDP-glucose:ditrans,octacis-undecaprenyl-phosphate glucose phosphotransferase (EC 2.7.8.31), encoded by bsa:Bacsa_0200 or boa:Bovatus_00228 or agv:OJF2_64560 or bxy:BXY_01710 or xcc:XCC2452.
- Lipid IV(A) + Undecaprenyl phosphate alpha-L-Ara4N <-> Lipid IIA + (2Z,6Z,10Z,14Z,18Z,22Z,26Z,30Z,34E,38E)-3,7,11,15,19,23,27,31,35,39,43-undecamethyltetratetraconta-2,6,10,14,18,22,26,30,34,38,42-undecaen-1-yl phosphate in the cytosol. Undecaprenyl Phosphate-Alpha-L-Ara4N Transferase (EC 2.4.2.43), encoded by dat:HRM2_18310.
- kdo2-lipid iva + Undecaprenyl phosphate alpha-L-Ara4N <-> 4'-alpha-L-Ara4N-alpha-KDO-(2->4)-alpha-KDO-(2->6)-lipid IVA + (2Z,6Z,10Z,14Z,18Z,22Z,26Z,30Z,34E,38E)-3,7,11,15,19,23,27,31,35,39,43-undecamethyltetratetraconta-2,6,10,14,18,22,26,30,34,38,42-undecaen-1-yl phosphate in the cytosol. Undecaprenyl Phosphate-Alpha-L-Ara4N Transferase (EC 2.4.2.43), encoded by dat:HRM2_18310.
- Purine + Ribose 1-phosphate -> Nebularine + Phosphate in the cytosol. Purine-Nucleoside:Phosphate Ribosyltransferase (EC 2.4.2.1), encoded by boa:Bovatus_02451.
- 2-Dehydro-D-galactonate + NADP <-> 2,5-diketo-D-gluconate + NADPH + H+ in the cytosol. 2-dehydro-L-idonate:NADP+ 5-oxidoreductase (EC 1.1.1.274), encoded by rtx:TI83_03600 or boa:Bovatus_00010.
- D-Glucuronyl-N-acetyl-1,3-beta-D-galactosaminylproteoglycan + UDP-N-acetyl-D-galactosamine <-> N-Acetyl-beta-D-galactosaminyl-1,4-beta-D-glucuronyl-N-acetyl-1,3- beta-D-galactosaminylproteoglycan + UDP in the cytosol. Udp-N-Acetyl-D-Galactosamine:D-Glucuronyl-N-Acetyl-1,3-Beta-D-Galactosaminylproteoglycan Beta-1,4-N-Acetylgalactosaminyltransferase (EC 2.4.1.175), encoded by pmu:PM0775 or cph:Cpha266_2341.
- H2O + NAD + UDP-glucose -> NADH + 4 H+ + UDPglucuronate in the cytosol. Udp Glucose Nad 6 Oxidoreductase, encoded by boa:Bovatus_00799 or buy:D8S85_13710.
- N-Acetyl-beta-D-galactosaminyl-(1->4)-beta-D- glucuronosylproteoglycan + UDPglucuronate <-> beta-D-Glucuronosyl-(1->3)-N-acetyl-beta-D-galactosaminyl-(1->4)- beta-D-glucuronosylproteoglycan + UDP in the cytosol. Alpha-D-Glucuronate:N-Acetyl-Beta-D-Galactosaminyl-(1->4)-Beta-D-Glucuronosyl-Proteoglycan 3-Beta-Glucuronosyltransferase (EC 2.4.1.226), encoded by pmu:PM0775 or cph:Cpha266_2341.
- 2 S + S-Adenosyl-L-methionine + Protein N6-(octanoyl)lysine <-> L-Methionine + H+ + 5'-Deoxyadenosine + Protein N6-(lipoyl)lysine in the cytosol. Protein N6 Octanoyl Lysine Sulfur Sulfurtransferase, encoded by boa:Bovatus_04480.
- Citrate <-> Isocitrate in the cytosol. Aconitate Hydratase, Glyoxysome (EC 4.2.1.3), encoded by hyf:DTO96_101282 or boa:Bovatus_02116.
- Se-Adenosylselenohomocysteine + H2O <-> Selenohomocysteine + Adenosine in the cytosol. Se-Adenosylselenohomocysteine hydrolase (EC 3.3.1.1), encoded by boa:Bovatus_02863.
- H2O2 + Methanol -> Formaldehyde + 2 H2O in the cytosol. Methanol Hydrogen Peroxide Oxidoreductase (EC 1.11.1.21, 1.11.1.6, 1.11.1.7), encoded by boa:Bovatus_02026.
- 37 1-4-Dihydroxy-2-naphthoate + 14 Farnesylfarnesylgeraniol <-> 27 CO2 + 14 PPi + 135 H+ + 47 2dmmq7 in the cytosol. R05617_c, encoded by boa:Bovatus_01956.
- H+ + 5 PRPP + 3 Quinolinate -> 6 PPi + 13 CO + 3 Nicotinate ribonucleotide in the cytosol. Nicotinate Nucleotide Pyrophosphate Phosphoribosyltransferase Carboxylating, encoded by boa:Bovatus_01648.
- 1,2-Diacyl-sn-glycerol ditetradecanoyl + ATP <-> 1,2-ditetradecanoyl-sn-glycerol 3-phosphate + ADP in the cytosol. diacylglycerol kinase (n-C14:0) (EC 2.7.1.107), no gene assigned.
- CTP + 1,2-ditetradecanoyl-sn-glycerol 3-phosphate <-> PPi + H+ + CDP-1,2-ditetradecanoylglycerol in the cytosol. CDP-diacylglycerol synthetase (n-C14:0) (EC 2.7.7.41), no gene assigned.
- 1-tetradecanoyl-sn-glycerol 3-phosphate + H+ + Myristoyl-ACP <-> 1,2-ditetradecanoyl-sn-glycerol 3-phosphate + ACP in the cytosol. 1-tetradecanoyl-sn-glycerol 3-phosphate O-acyltransferase (n-C14:0) (EC 2.3.1.51), no gene assigned.
- CDP-1,2-dihexadecanoylglycerol + H2O <-> 1,2-dihexadecanoyl-sn-glycerol 3-phosphate + CMP + H+ in the cytosol. CDP-Diacylglycerol pyrophostatase (n-C16:0) (EC 3.6.1.26), no gene assigned.
- 1,2-Diacyl-sn-glycerol dihexadecanoyl + ATP <-> ADP + 1,2-dihexadecanoyl-sn-glycerol 3-phosphate in the cytosol. diacylglycerol kinase (n-C16:0) (EC 2.7.1.107), no gene assigned.
- beta-D-Glucose 1-phosphate + 6-O-phosphonato-alpha-D-glucopyranose -> Phosphate + Trehalose 6-phosphate in the cytosol. trehalose 6-phosphate:phosphate b-D-glucosyltransferase (EC 2.4.1.216), no gene assigned.
- UDP-glucose + 1,2-Diacyl-sn-glycerol ditetradecanoyl <-> Monoglucosyl-1,2 dimyristoylglycerol + UDP in the cytosol. myristoyl-UDP-glucosyltransferase (monoglucosyl), no gene assigned.
- UDP-glucose + Monoglucosyl-1,2 dimyristoylglycerol <-> UDP + Diglucosyl-1,2 dimyristoylglycerol in the cytosol. myristoyl-UDP-glucosyltransferase (diglucosyl), no gene assigned.
- 6 NADH + PPi + AMP + 7 Acetyl-CoA + 7 H+ + 6 FADH2 -> 6 H2O + ATP + 6 NAD + 7 CoA + 6 FAD + Myristic acid in the cytosol. Fatty acid oxidation (tetradecanoate), no gene assigned.
- 16 NADPH + Acetyl-CoA + 23 H+ + 8 Malonyl-CoA -> 7 H2O + 16 NADP + 9 CoA + 8 CO2 + ocdca in the cytosol. B-Ketoacyl Synthetase (Octadecanoate), no gene assigned.
- dATP + 0.5 dCTP + TTP + 0.5 dGTP + 4 ATP + H2O -> DNA replication + 4 ADP + 4 Phosphate + PPi in the cytosol. DNA replication, no gene assigned.
- 2 K+ [extracellular] + H2O [extracellular] + ATP [cytosol] + 3 Na+ [extracellular] <-> 2 K+ [cytosol] + ADP [cytosol] + Phosphate [cytosol] + H+ [cytosol] + 3 Na+ [cytosol]. Sodium Pump (EC 3.6.3.9, 7.2.2.l), no gene assigned.
- 0.5 CTP + 0.5 UTP + 2 ATP + 0.5 GTP + H2O -> RNA transcription + 2 ADP + 2 Phosphate + PPi in the cytosol. RNA transcription, no gene assigned.
- 7 NADH + PPi + AMP + 8 Acetyl-CoA + 8 H+ + 7 FADH2 -> 7 H2O + ATP + 7 NAD + 8 CoA + 7 FAD + Palmitate in the cytosol. Fatty acid oxidation (n-C16:0), no gene assigned.
- UDP-glucose + 1,2-Diacyl-sn-glycerol dihexadecanoyl <-> UDP + Monoglucosyl-1,2 dipalmitoylglycerol in the cytosol. palmitoyl-UDP-glucosyltransferase (monoglucosyl), no gene assigned.
- Monoglucosyl-1,2 dipalmitoylglycerol + UDP-glucose <-> Diglucosyl-1,2 dipalmitoylglycerol + UDP in the cytosol. palmitoyl-UDP-glucosyltransferase (diglucosyl), no gene assigned.
- 0.005 BIOT + 0.005 PAN + 0.005 Pyridoxol + 0.005 Folate + 0.005 Nicotinamide + 0.005 ABEE + 0.005 Riboflavin + 0.005 Thiamin + 0.005 Co2+ + 0.005 Mn2+ + 0.005 Mg + 0.005 Na+ + 0.005 Ca2+ + 0.005 Fe2+ + 0.005 K+ + 0.005 Cl- + 0.005 Acetyl-CoA + 0.0005 CoA + 0.0005 FAD + 0.005 NAD + 0.005 NADH + 0.005 NADP + 0.005 NADPH + 0.005 ATP + 0.005 ADP + 0.5 Phosphate + 0.005 PPi + 0.005 GTP + 0.005 GDP -> Cofactor Pool in the cytosol. Cofactor Pool, no gene assigned.
- 3 Fumarate + ProtoporphyrinogenIX <-> 3 Succinate + Protoporphyrin in the cytosol. protoporphyrinogen oxidase (anaerobic) (EC 1.3.3.4), no gene assigned.

Genes: boa:Bovatus_00259, boa:Bovatus_04092, kst:KSMBR1_2007, pcaf:DSC91_005712, hhy:Halhy_4875, buz:AYM40_01460, boa:Bovatus_02536, boa:Bovatus_04948, bxy:BXY_19000, boa:Bovatus_03153, salh:HMF8227_00894, lpk:LACPI_0678, boa:Bovatus_03064, bfs:BF9343_2818, boa:Bovatus_01536, bth:BT_4714, noa:BKM31_32915, boa:Bovatus_03424, bcac:CGC64_17370, bxy:BXY_29180, boa:Bovatus_02432, pary:A4V02_09075, bis:DXK01_002960, boa:Bovatus_03159, btho:Btheta7330_01234, bvs:BARVI_10635, boa:Bovatus_03683, csto:CGC58_05760, bcac:CGC64_17390, boa:Bovatus_02942, bxy:BXY_19720, btho:Btheta7330_01236, boa:Bovatus_01321, boa:Bovatus_03146, boa:Bovatus_03167, boa:Bovatus_03075, boa:Bovatus_04381, boa:Bovatus_02941, pbas:SMSP2_00788, boa:Bovatus_02544, boa:Bovatus_00679, sphe:GFH32_12385, mro:MROS_0565, afd:Alfi_1849, bxy:BXY_19760, coc:Coch_1011, bxy:BXY_48310, ttf:THTE_2820, est:DN752_14270, paeh:H70357_13430, boa:Bovatus_02309, bxy:BXY_03840, bun:Bun01g_38330, boa:Bovatus_04513, dys:G7050_11075, fmg:HYN48_03960, boa:Bovatus_03800, mbas:ALGA_0699, vbh:CMV30_05015, boa:Bovatus_00172, ttj:TTHB032, pbk:Back11_57910, pmw:B2K_29645, psn:Pedsa_3402, tsc:TSC_c19250, boa:Bovatus_00864, alus:STSP2_02529, gma:AciX8_2235, alus:STSP2_02709, boa:Bovatus_04876, boa:Bovatus_03459, vbh:CMV30_06060, fek:C1H87_18055, boa:Bovatus_01699, lrs:PX52LOC_03356, boa:Bovatus_03065, bth:BT_3293, mev:Metev_1159, sua:Saut_1873, twi:Thewi_2388, arac:E0W69_007880, ark:D6B99_09295, pcm:AY601_2202, pep:AQ505_20000, pek:FFJ24_001360, acaa:ACAN_0617, nko:Niako_1300, tjr:TherJR_1765, gpi:GPICK_07395, stha:NCTC11429_05170, chit:FW415_19480, sbx:CA265_01480, pseg:D3H65_14115, kst:KSMBR1_1896, pgo:FSB84_16470, gba:J421_2715, hahe:ENC22_03535, mfz:AOB57_012800, agi:FSB73_00360, arb:A9P82_06070, dov:DSCO28_27300, mpur:MARPU_09760, agi:FSB73_00420, ctc:CTC_02417, atm:ANT_22050, dwd:DSCW_39420, mfo:Metfor_0144, rpc:RPC_0660, obt:OPIT5_22770, aug:URS_1655, fse:DI487_13645, hrr:HZS55_21510, boa:Bovatus_02923, bvs:BARVI_07710, cdj:BFC22_03380, spik:EXU85_32630, boa:Bovatus_01090, dsx:GD604_01460, snx:SPNOXC14110, abq:ABAZ39_23835, fcr:HYN56_01755, alus:STSP2_00020, boa:Bovatus_00261, fer:FNB15_04195, gxl:H845_1736, rpb:RPB_1042, aol:S58_11700, llm:llmg_2331, bxy:BXY_35600, boa:Bovatus_03390, boa:Bovatus_01823, boa:Bovatus_02430, bme:BMEI1779, bxy:BXY_15370, cex:CSE_02150, boa:Bovatus_02921, bxy:BXY_15350, bth:BT_0333, boa:Bovatus_02922, phy:AJ81_02945, bxy:BXY_15340, boa:Bovatus_00053, boa:Bovatus_04007, boa:Bovatus_03486, boa:Bovatus_00096, tpi:TREPR_3204, bcz:BCE33L3128, slim:SCL_2206, dat:HRM2_16600, bbp:BBPR_1114, fmr:Fuma_03294, bfz:BAU07_15440, puf:UFO1_2904, mana:MAMMFC1_02625, bxy:BXY_13220, aaz:ADJ80_07310, boa:Bovatus_00328, lagl:BEN83_03485, aso:SFBmNL_00249, afla:FHG64_01435, boa:Bovatus_01592, cno:NT01CX_2157, boa:Bovatus_03282, acl:ACL_0268, agd:FRZ59_04470, boa:Bovatus_02212, pmw:B2K_16365, asb:RATSFB_0177, bpu:BPUM_1158, boa:Bovatus_01368, boa:Bovatus_01994, roc:HF520_02550, cth:Cthe_0605, boa:Bovatus_01941, boa:Bovatus_00492, sacc:EYD13_21970, pmq:PM3016_5419, bxy:BXY_15840, bxy:BXY_40610, boa:Bovatus_01104, rhh:E0Z06_11280, boa:Bovatus_02350, adp:NCTC12871_00060, maad:AZF01_05250, boa:Bovatus_03161, bxy:BXY_19750, boa:Bovatus_03546, boa:Bovatus_02926, emg:BBD33_14140, bvs:BARVI_10620, boa:Bovatus_02938, bxy:BXY_09990, boa:Bovatus_01910, boa:Bovatus_03169, boa:Bovatus_01942, pfla:Pflav_073950, boa:Bovatus_04924, shg:Sph21_3190, boa:Bovatus_00154, psez:HME7025_01833, bxy:BXY_23280, bxy:BXY_32950, rix:RO1_18090, bxy:BXY_21170, cew:EKH84_20035, boa:Bovatus_02925, mmb:Mmol_1788, sya:A6768_08575, boa:Bovatus_00357, psil:PMA3_18105, bxy:BXY_12260, boa:Bovatus_02122, boa:Bovatus_01938, boa:Bovatus_01493, bsa:Bacsa_0200, boa:Bovatus_00228, agv:OJF2_64560, bxy:BXY_01710, xcc:XCC2452, mik:FOE78_04005, ecog:FIV45_07895, boa:Bovatus_04538, mtt:Ftrac_1978, boa:Bovatus_00793, psf:PSE_3210, tez:BKM78_09430, add:HUW48_22575, panp:PSNIH2_13110, lei:C2U54_16390, lagg:B0E33_10030, vei:Veis_0353, pfus:ADJ77_02985, rva:Rvan_3095, bxy:BXY_23560, gfo:GFO_2283, cub:BJK06_17850, jda:BW727_100661, bth:BT_4374, boa:Bovatus_04895, arca:HC352_08700, bvu:BVU_0760, bfr:BF1290, dat:HRM2_18310, boa:Bovatus_02451, rtx:TI83_03600, boa:Bovatus_00010, sta:STHERM_c19760, boa:Bovatus_00157, vqi:CCZ37_04540, pmu:PM0775, cph:Cpha266_2341, boa:Bovatus_00799, buy:D8S85_13710, boa:Bovatus_04480, hyf:DTO96_101282, boa:Bovatus_02116, boa:Bovatus_02863, boa:Bovatus_02026, boa:Bovatus_01956, boa:Bovatus_01648